Organism: Escherichia coli O157:H7
Category: Metabolite Pathway / Metabolic

Summary:
Phospholipids are membrane components in E. coli. The major phospholipids of E. coli are phosphatidylethanolamine, phosphatidylglycerol, and cardiolipin. All phospholipids contain sn-glycerol-3-phosphate esterified with fatty acids at the sn-1 and sn-2 positions. The reaction starts from a glycerone phosphate (dihydroxyacetone phosphate) produced in glycolysis. The glycerone phosphate is transformed into an sn-glycerol 3-phosphate (glycerol 3 phosphate) by NADPH-driven glycerol-3-phosphate dehydrogenase. sn-Glycerol 3-phosphate is transformed to a 1-acyl-sn-glycerol 3-phosphate (lysophosphatidic acid). This can be achieved by an sn-glycerol-3-phosphate acyltransferase that interacts either with a long-chain acyl-CoA or with an acyl-[acp]. The 1-acyl-sn-glycerol 3-phosphate is transformed into a 1,2-diacyl-sn-glycerol 3-phosphate (phosphatidic acid) through a 1-acylglycerol-3-phosphate O-acyltransferase. This compound is then converted into a CPD-diacylglycerol through a CTP phosphatidate cytididyltransferase. CPD-diacylglycerol can be transformed either into an L-1-phosphatidylserine or an L-1-phosphatidylglycerol-phosphate through a phosphatidylserine synthase or a phosphatidylglycerophosphate synthase, respectively. The L-1-phosphatidylserine transforms into L-1-phosphatidylethanolamine through a phosphatidylserine decarboxylase. On the other hand, L-1-phosphatidylglycerol-phosphate gets transformed into an L-1-phosphatidyl-glycerol through a phosphatidylglycerophosphatase. These 2 products combine to produce a cardiolipin and an ethanolamine. The L-1 phosphatidyl-glycerol can also interact with cardiolipin synthase resulting in a glycerol and a cardiolipin.

References:
PMID 8041620, PMID 9278503, PMID 16738553, PMID 10074094, PMID 6251087, PMID 6997313, PMID 1557036, PMID 2995358, PMID 2002065, PMID 9205837, PMID 3042771, PMID 7610040, PMID 3003065, PMID 8195097, PMID 9097040, PMID 2846511, PMID 8940025

Pathway: Cardiolipin Biosynthesis CL(19:iso/15:0/19:iso/15:0) (SMP0672629)